KBase model GCF_000812665.2: beta-Alanine metabolism
Organism: Falsihalocynthiibacter arcticus
4 reactions and 13 genes.
The model file names no subsystems; reactions are grouped by the subsystem or pathway that their identifiers have in BiGG, VMH, KEGG or MetaCyc, so a group may be only a fragment of its pathway.

1. 3-Oxopropanoate:NAD+ oxidoreductase (decarboxylating, CoA-acetylating) (rxn00501_c0), EC 1.2.1.18, 1.2.1.27
   NAD + CoA + 3-Oxopropanoate ⇌ NADH + CO2 + Acetyl-CoA  (cytosol)
   Genes: RC74_RS15215

2. 3-Hydroxypropionyl-CoA hydro-lyase (rxn02181_c0), EC 4.2.1.116, 4.2.1.17
   3-Hydroxypropanoyl-CoA ⇌ H2O + Acrylyl-CoA  (cytosol)
   Genes: RC74_RS06900 and RC74_RS02595 and RC74_RS15335

3. 3-aminopropanal:NAD+ oxidoreductase (rxn00653_c0), EC 1.2.1.-, 1.2.1.19, 1.2.1.3
   NADH + 2 H+ + beta-Alanine ⇌ H2O + NAD + 3-Aminopropanal  (cytosol)
   Genes: RC74_RS03920 and RC74_RS13800 and RC74_RS03355 and RC74_RS13635 and RC74_RS14170 and RC74_RS03325 and RC74_RS09045 and RC74_RS13680

4. (R)-Pantoate:beta-alanine ligase (AMP-forming) (rxn01791_c0), EC 6.3.2.1
   ATP + beta-Alanine + Pantoate → PPi + AMP + 2 H+ + PAN  (cytosol)
   Genes: RC74_RS01410

Genes: RC74_RS15215, RC74_RS06900, RC74_RS02595, RC74_RS15335, RC74_RS03920, RC74_RS13800, RC74_RS03355, RC74_RS13635, RC74_RS14170, RC74_RS03325, RC74_RS09045, RC74_RS13680, RC74_RS01410